Generated by homology with MetaCyc database (JunGeng/Microbiota-D3): pyruvate fermentation to acetate II
Organism: Streptococcus vestibularis ATCC 49124
3 reactions and 3 genes.

1. acetate kinase, EC 2.7.2.1
   acetate + ATP <-> acetyl phosphate + ADP  (system)
   Genes: WP_003095894.1

2. phosphate acetyltransferase;phosphotransacetylase, EC 2.3.1.8
   acetyl-CoA + phosphate <-> acetyl phosphate + CoA  (system)
   Genes: WP_003096587.1

3. pyruvate dehydrogenase
   CoA + NAD+ + pyruvate -> acetyl-CoA + CO2 + NADH  (system)
   Genes: WP_003097147.1

Genes: WP_003095894.1, WP_003097147.1, WP_003096587.1